One subsystem of S67_minglc_871_04-11-2021 (andreas-wagner-uzh/community-assembly-2022), a genome-scale metabolic model of an organism or community that the file does not name: 11 reactions.
The model file names no subsystems; reactions are grouped by the subsystem or pathway that their identifiers have in BiGG, VMH, KEGG or MetaCyc, so a group may be only a fragment of its pathway.

- NADPH + O2 + H+ + Caffeine => H2O + NADP + Formaldehyde + Theobromine in the cytosol. rxn07746, no gene assigned.
- NADH + O2 + H+ + Theobromine => H2O + NAD + Formaldehyde + 3-Methylxanthine in the cytosol. rxn07753, no gene assigned.
- NADH + O2 + H+ + 3-Methylxanthine => H2O + NAD + Formaldehyde + xan in the cytosol. rxn07757, no gene assigned.
- S-Adenosyl-L-methionine + H+ + xtsn => S-Adenosyl-homocysteine + 7-Methylxanthosine in the cytosol. S-adenosyl-L-methionine:xanthosine N7-methyltransferase, no gene assigned.
- NADPH + O2 + H+ + Caffeine => H2O + NADP + Formaldehyde + Paraxanthine in the cytosol. rxn07729, no gene assigned.
- NADPH + O2 + H+ + Paraxanthine => H2O + NADP + Formaldehyde + 1-Methylxanthine in the cytosol. rxn07750, no gene assigned.
- NADH + O2 + H+ + 7-Methylxanthine => H2O + NAD + Formaldehyde + xan in the cytosol. rxn07755, no gene assigned.
- NADPH + O2 + H+ + Theophylline => H2O + NADP + Formaldehyde + 1-Methylxanthine in the cytosol. rxn07766, no gene assigned.
- NADH + O2 + H+ + Theophylline => H2O + NAD + Formaldehyde + 3-Methylxanthine in the cytosol. rxn07763, no gene assigned.
- NADH + O2 + H+ + Caffeine => H2O + NAD + Formaldehyde + Theobromine in the cytosol. rxn07745, no gene assigned.
- NADH + O2 + H+ + Theophylline => H2O + NAD + Formaldehyde + 1-Methylxanthine in the cytosol. rxn07765, no gene assigned.

Subsystem: Caffeine metabolism